One subsystem of AGORA2 Salmonella enterica subsp enterica serovar Agona str 62 H 72, a genome-scale metabolic model of Salmonella enterica subsp enterica serovar Agona str 62 H 72, version 2.01: 24 reactions and 18 genes.

reaction | equation | compartment | EC | gene rule | PMID
oxidoreductase | 2-Octaprenyl-3-methyl-6-methoxy-1,4-benzoquinone + NADPH + O2 => H2O + NADP+ + 2-Octaprenyl-3-methyl-5-hydroxy-6-methoxy-1,4-benzoquinone | cytosol | 1.14.13.- | 1265666.3.829_16.peg | -
3-demethylubiquinone-9 3-o-methyltransferase | S-Adenosyl-L-methionine + 2-Octaprenyl-3-methyl-5-hydroxy-6-methoxy-1,4-benzoquinone <=> S-Adenosyl-L-homocysteine + Ubiquinone-8 | cytosol | 2.1.1.64 | 1265666.3.1279_11.peg or 1265666.3.1279_11.peg or 1265666.3.1490_11.peg or 1265666.3.1490_11.peg | -
S-adenosylmethione:2-demthylmenaquinone methyltransferase (menaquinone 8) | 2-Demethylmenaquinone 8 + S-Adenosyl-L-methionine <=> S-Adenosyl-L-homocysteine + H+ + Menaquinone 8 | cytosol | - | 1265666.3.1325.peg | -
S-adenosylmethione:2-demthylmenaquinole methyltransferase (menaquinone 8) | 2-Demethylmenaquinol 8 + S-Adenosyl-L-methionine => S-Adenosyl-L-homocysteine + H+ + Menaquinol 8 | cytosol | 2.1.1.163 | - | -
Chorismate pyruvate lyase | chorismate => 4-hydroxybenzoate + Pyruvate | cytosol | 4.1.3.40 | 1265666.3.2077_1.peg | -
Hydroxybenzoate octaprenyltransferase | 4-hydroxybenzoate + all-trans-Octaprenyl diphosphate => 3-Octaprenyl-4-hydroxybenzoate + Diphosphate | cytosol | 2.5.1.39 | 1265666.3.2076_4.peg | -
Octaprenyl-hydroxybenzoate decarboxylase | 3-Octaprenyl-4-hydroxybenzoate + H+ => 2-Octaprenylphenol + CO2 | cytosol | 4.1.1.- | 1265666.3.1317_6.peg | -
R04987 | 2-Octaprenylphenol + H+ + NADPH + O2 => 2-Octaprenyl-6-hydroxyphenol + H2O + NADP+ | cytosol | 1.14.13.- | 1265666.3.507.peg | -
2-octaprenyl-6-hydroxyphenol methylase | 2-Octaprenyl-6-hydroxyphenol + S-Adenosyl-L-methionine => 2-Octaprenyl-6-methoxyphenol + S-Adenosyl-L-homocysteine + H+ | cytosol | 2.1.1.222, 2.1.1.64 | 1265666.3.1279_11.peg or 1265666.3.1279_11.peg or 1265666.3.1490_11.peg or 1265666.3.1490_11.peg | -
2-octaprenyl-6-methoxyphenol hydroxylase | 2-Octaprenyl-6-methoxyphenol + O2 => 2-Octaprenyl-6-methoxy-1,4-benzoquinone + H2O | cytosol | 1.14.13.- | 1265666.3.509.peg | -
2-octaprenyl-6-methoxyphenol hydroxylase (anaerobic) | 2-Octaprenyl-6-methoxyphenol + 2 ATP + 3 H2O + NAD+ => 2-Octaprenyl-6-methoxy-1,4-benzoquinol + 2 ADP + 3 H+ + NADH + 2 phosphate | cytosol | 1.14.13.- | - | -
2-Octaprenyl-6-methoxy-benzoquinol methylase | 2-Octaprenyl-6-methoxy-1,4-benzoquinol + S-Adenosyl-L-methionine => 2-Octaprenyl-3-methyl-6-methoxy- 1,4-benzoquinol + S-Adenosyl-L-homocysteine + H+ | cytosol | 2.1.1.201 | - | -
2-Octaprenyl-3-methyl-6-methoxy-1,4-benzoquinol hydroxylase (anaerobic) | 2-Octaprenyl-3-methyl-6-methoxy- 1,4-benzoquinol + 2 ATP + 3 H2O + NAD+ => 2-Octaprenyl-3-methyl-5-hydroxy-6-methoxy-1,4-benzoquinol + 2 ADP + 3 H+ + NADH + 2 phosphate | cytosol | 1.14.13.- | - | -
3-Dimethylubiquinonol 3-methyltransferase | 2-Octaprenyl-3-methyl-5-hydroxy-6-methoxy-1,4-benzoquinol + S-Adenosyl-L-methionine => S-Adenosyl-L-homocysteine + H+ + Ubiquinol-8 | cytosol | 2.1.1.64 | - | -
2-Octaprenylphenol hydroxylase (anaerobic) | 2-Octaprenylphenol + 2 ATP + 3 H2O + NAD+ => 2-Octaprenyl-6-hydroxyphenol + 2 ADP + 3 H+ + NADH + 2 phosphate | cytosol | - | - | -
isochorismate synthase | chorismate <=> Isochorismate | cytosol | 5.4.99.6 | 1265666.3.1469.peg | -
2-succinyl-5-enolpyruvyl-6-hydroxy-3-cyclohexene-1-carboxylic-acid synthase | 2-Oxoglutarate + H+ + Isochorismate => 2-Succinyl-5-enolpyruvyl-6-hydroxy-3-cyclohexene-1-carboxylate + CO2 | cytosol | 2.2.1.9 | 1265666.3.1468.peg | -
2-succinyl-6-hydroxy-2,4-cyclohexadiene-1-carboxylate synthase | 2-Succinyl-5-enolpyruvyl-6-hydroxy-3-cyclohexene-1-carboxylate => 2-Succinyl-6-hydroxy-2,4-cyclohexadiene-1-carboxylate + Pyruvate | cytosol | 4.2.99.20 | 1265666.3.1467.peg | -
O-succinylbenzoate-CoA synthase | 2-Succinyl-6-hydroxy-2,4-cyclohexadiene-1-carboxylate => H2O + o-Succinylbenzoate | cytosol | 4.2.1.- | 1265666.3.1465.peg | -
o-succinylbenzoate-CoA ligase | ATP + CoA + o-Succinylbenzoate => AMP + Diphosphate + O-Succinylbenzoyl-CoA | cytosol | 6.2.1.26 | 1265666.3.1464.peg | -
1,4-dihydroxy-2-naphthoyl-CoA synthase | H+ + O-Succinylbenzoyl-CoA => 1,4-Dihydroxy-2-naphthoyl-CoA + H2O | cytosol | - | SA62_RS13530 | -
1,4-dihydroxy-2-naphthoyl-CoA hydrolase | 1,4-Dihydroxy-2-naphthoyl-CoA + H2O => CoA + 1,4-Dihydroxy-2-naphthoate + H+ | cytosol | - | 1265666.3.800.peg | -
1,4-dihydroxy-2-naphthoate octaprenyltransferase | 1,4-Dihydroxy-2-naphthoate + all-trans-Octaprenyl diphosphate => 2-Demethylmenaquinone 8 + CO2 + H+ + Diphosphate | cytosol | - | 1265666.3.1431.peg | -
naphthoate synthase | O-Succinylbenzoyl-CoA => CoA + 1,4-Dihydroxy-2-naphthoate | cytosol | 4.1.3.36 | 1265666.3.1466.peg | -

Genes: 1265666.3.829_16.peg, 1265666.3.509.peg, 1265666.3.1325.peg, 1265666.3.2077_1.peg, 1265666.3.1431.peg, SA62_RS13530, 1265666.3.1279_11.peg, 1265666.3.1490_11.peg, 1265666.3.2076_4.peg, 1265666.3.1469.peg, 1265666.3.800.peg, 1265666.3.507.peg, 1265666.3.1466.peg, 1265666.3.1317_6.peg, 1265666.3.1468.peg, 1265666.3.1467.peg, 1265666.3.1464.peg, 1265666.3.1465.peg

Subsystem: Ubiquinone and other terpenoid-quinone biosynthesis